1121114.32.PATRIC.KEGGprot.bhi (csbl/cdifficile_diet_interactions): Pantothenate and CoA biosynthesis
Organism: an organism or community that the file does not name
12 reactions and 19 genes.
The model file names no subsystems; reactions are grouped by the subsystem or pathway that their identifiers have in BiGG, VMH, KEGG or MetaCyc, so a group may be only a fragment of its pathway.
Gene identifiers with a prefix, such as bpro:PMF13cell1_02507, appear to be sequence matches in KEGG and can belong to other species.

- 2 Pyruvate + H+ => ALCTT + CO2 in the cytosol. Acetolactate Synthase (EC 2.2.1.6), encoded by bpro:PMF13cell1_02507 or dbr:Deba_0337 or ttz:FHG85_03520 or bpro:PMF13cell1_02506 or bpro:PMF13cell1_04618 or bpro:PMF13cell1_03605.
- NADPH + H+ + ALCTT <=> 2,3-Dihydroxy-isovalerate + NADP in the cytosol. 2,3-Dihydroxy-3-Methylbutanoate:Nadp+ Oxidoreductase (Isomerizing) (EC 1.1.1.86), encoded by bpro:PMF13cell1_03606.
- 2,3-Dihydroxy-isovalerate => H2O + 3-Methyl-2-oxobutanoate in the cytosol. 2,3-Dihydroxy-3-methylbutanoate hydro-lyase (EC 4.2.1.9), encoded by bpro:PMF13cell1_01375 or bpro:PMF13cell1_01840 or bpro:PMF13cell1_04619 or bpro:PMF13cell1_01066.
- Pantoate + NADP <=> 2-Dehydropantoate + NADPH + H+ in the cytosol. (R)-Pantoate:NADP+ 2-oxidoreductase (EC 1.1.1.169), encoded by sdz:Asd1617_00381 or bpro:PMF13cell1_04402.
- Pantetheine + ATP <=> Phosphopantetheine + ADP + H+ in the cytosol. ATP:pantothenate 4'-phosphotransferase (EC 2.7.1.33, 2.7.1.34), encoded by bpro:PMF13cell1_00570.
- ATP + Phosphopantetheine => PPi + Dephospho-CoA in the cytosol. Pantetheine-Phosphate Adenylyltransferase (EC 2.7.7.3), encoded by bpro:PMF13cell1_04149.
- Dephospho-CoA + ATP => ADP + CoA + H+ in the cytosol. Dephospho-Coa Kinase (EC 2.7.1.24), encoded by bpro:PMF13cell1_04377.
- PAN + ATP <=> 4-phosphopantothenate + ADP + H+ in the cytosol. ATP:pantothenate 4'-phosphotransferase (EC 2.7.1.33), encoded by bpro:PMF13cell1_00570.
- 4-phosphopantothenate + CTP + L-Cysteine => PPi + CMP + 2 H+ + (R)-4'-Phosphopantothenoyl-L-cysteine in the cytosol. (R)-4'-Phosphopantothenate:L-Cysteine Ligase (EC 6.3.2.5), encoded by ast:Asulf_00329.
- N-Pantothenoylcysteine + ATP <=> (R)-4'-Phosphopantothenoyl-L-cysteine + ADP + H+ in the cytosol. ATP:pantothenate 4'-phosphotransferase (EC 2.7.1.33), encoded by bpro:PMF13cell1_00570.
- (R)-4'-Phosphopantothenoyl-L-cysteine + H+ => CO2 + Phosphopantetheine in the cytosol. N-[(R)-4'-Phosphopantothenoyl]-L-cysteine carboxy-lyase (EC 4.1.1.36), encoded by ast:Asulf_00329.
- apo-ACP + CoA <=> Adenosine 3-5-bisphosphate + ACP in the cytosol. CoA:apo-[acyl-carrier-protein] pantetheinephosphotransferase (EC 2.7.8.-, 2.7.8.7), encoded by csh:Closa_2446 or bpro:PMF13cell1_04727.